AGORA2 Escherichia coli P0304816 12, a genome-scale metabolic model of Escherichia coli P0304816 12: subsystems with one or two reactions

Carbon fixation pathways in prokaryotes
1. 3-Hydroxypropionyl-CoA hydro-lyase (3HPCOAHL)
   3-hydroxypropanoyl-CoA(4-) <=> Water + acryloyl-CoA(4-)  (cytosol)
   Genes: ECP030481612_RS21235 or ECP030481612_RS12600

Benzoate degradation
1. 3-oxoadipyl-CoA thiolase (3OXCOAT), EC 2.3.1.174
   Coenzyme A + 3-Oxoadipyl-CoA => Acetyl-CoA + Succinyl-CoA  (cytosol)

Aminobenzoate degradation
1. 4-Nitrophenyl phosphate phosphohydrolase (4NTPPH2), EC 3.1.3.1, 3.1.3.2, 3.1.3.41
   4-nitrophenyl phosphate(2-) + Water => proton + hydrogenphosphate + 4-Hydroxynitrobenzene, p-Nitrophenol  (cytosol)
   Genes: ECP030481612_RS01900
2. Acylamide aminohydrolase (BZAMAH), EC 3.5.1.4
   Benzamide + Water => benzoate + Ammonium  (cytosol)
   Genes: ECP030481612_RS01000

Beta-alanine metabolism
1. Aminobutyraldehyde Dehydrogenase (ABUTD), EC 1.2.1.-, 1.2.1.19, 1.2.1.3
   4-Aminobutanal + Water + Nicotinamide adenine dinucleotide => 4-Aminobutanoate + 2 proton + Nicotinamide adenine dinucleotide - reduced  (cytosol)
   Genes: ECP030481612_RS06840
2. Aspartate 1-Decarboxylase (ASP1DC), EC 4.1.1.11, 4.1.1.15
   L-aspartate + proton => beta-alanine + Carbon dioxide  (cytosol)
   Genes: 1116188.3.94.peg

Transport, extracellular
1. Benzamide diffusion extracellular to periplasm (BZAMtex)
   Benzamide [extracellular space] <=> Benzamide [periplasm]

Biosynthesis of siderophore group nonribosomal peptides
1. isochorismatase (ICHORT), EC 3.3.2.1
   Water + Isochorismate => 2,3-Dihydro-2,3-dihydroxybenzoate + Pyruvate  (cytosol)
   Genes: ECP030481612_RS02910
2. 2,3-dihydro-2,3-dihydroxybenzoate dehydrogenase (DHBD), EC 1.3.1.28
   2,3-Dihydro-2,3-dihydroxybenzoate + Nicotinamide adenine dinucleotide <=> 2,3-Dihydroxybenzoate + proton + Nicotinamide adenine dinucleotide - reduced  (cytosol)
   Genes: ECP030481612_RS02915

Nucleotide sugar metabolism
1. Glucose-1-Phosphate Thymidylyltransferase (G1PTT), EC 2.7.7.24
   dTTP + D-Glucose 1-phosphate + proton => dTDP-glucose(2-) + Diphosphate  (cytosol)
   Genes: ECP030481612_RS01805 or ECP030481612_RS20915 or ECP030481612_RS09950
2. DTDPglucose 4, 6-Dehydratase (TDPGDH), EC 4.2.1.46
   dTDP-glucose(2-) => dTDP-4-dehydro-6-deoxy-alpha-D-glucose(2-) + Water  (cytosol)
   Genes: ECP030481612_RS09960 or ECP030481612_RS20910

Heparan sulfate degradation
1. B-galactosidase (Lactulose) (GALASE_LACTL)
   Water + Lactulose => D-Fructose + D-Galactose  (cytosol)
   Genes: 1116188.3.3254_12.peg or 1116188.3.347_12.peg

tRNA Charging
1. glutamyl-tRNA reductase (GLUTRR), EC 1.2.1.70
   L-Glutamyl-tRNA(Glu) + proton + Nicotinamide adenine dinucleotide phosphate - reduced => L-Glutamate 1-semialdehyde + Nicotinamide adenine dinucleotide phosphate + tRNA (Glu)  (cytosol)
   Genes: ECP030481612_RS05930
2. Glutamyl-tRNA synthetase (GLUTRS), EC 6.1.1.17
   ATP + L-glutamate + tRNA (Glu) => AMP + L-Glutamyl-tRNA(Glu) + Diphosphate  (cytosol)
   Genes: ECP030481612_RS12835

Miscellaneous
1. Carboxylic Acid Dissociation (H2CO3D), EC 4.2.1.1
   Carbon dioxide + Water <=> proton + Bicarbonate  (cytosol)
   Genes: ECP030481612_RS01710 or ECP030481612_RS00450

Squalene and cholesterol synthesis
1. Isopentenyl-Diphosphate D-Isomerase (IPDDI), EC 5.3.3.2
   Isopentenyl diphosphate <=> Dimethylallyl diphosphate  (cytosol)
   Genes: ECP030481612_RS15555

Oxidative phosphorylation
1. Inorganic Diphosphatase (PPA), EC 3.6.1.1
   Water + Diphosphate => proton + 2 hydrogenphosphate  (cytosol)
   Genes: ECP030481612_RS23300

Selenoamino acid metabolism
1. Selenophosphate Synthase (SELNPS), EC 2.7.9.3
   ATP + Water + Selenide => AMP + hydrogenphosphate + Selenophosphate  (cytosol)
   Genes: ECP030481612_RS08260

Naphthalene degradation
1. Acetyl-CoA:acetoacetyl-CoA transferase, alpha subunit (EC 2.8.3.8) (SNCOAT), EC 2.8.3.-
   Naphthyl-2-methyl-succinic acid + Succinyl-CoA <=> Naphthyl-2-methyl-succinyl-CoA + Succinate  (cytosol)
   Genes: ECP030481612_RS07885 and ECP030481612_RS07885